Purine metabolism - Methanosarcina sp. WWM596
KEGG pathway meq00230
Organism: Methanosarcina sp. WWM596 (Prokaryotes > Archaea > Methanobacteriota > Methanosarcina)
The steps and any description are KEGG's general ones. This genome's genes are matched to them by orthology.
Class: Metabolism > Nucleotide metabolism

## Adenine ribonucleotide biosynthesis, IMP => ADP,ATP (module M00049, complete in this genome)
1) IMP => N6-(1,2-Dicarboxyethyl)-AMP. GTP + IMP + L-Aspartate <=> GDP + Orthophosphate + N6-(1,2-Dicarboxyethyl)-AMP (R01135, EC 6.3.4.4). Catalysed by adenylosuccinate synthase: MSWHS_0591.
2) N6-(1,2-Dicarboxyethyl)-AMP => AMP. N6-(1,2-Dicarboxyethyl)-AMP <=> Fumarate + AMP (R01083, EC 4.3.2.2). Catalysed by adenylosuccinate lyase: MSWHS_2265.
3) AMP <=> ADP. ATP + AMP <=> 2 ADP (R00127, EC 2.7.4.3). Catalysed by adenylate kinase: MSWHS_0708; adenylate kinase: MSWHS_0934.
4) ADP <=> ATP. ATP + NDP <=> ADP + Nucleoside triphosphate (R00331, EC 2.7.4.6). Catalysed by nucleoside-diphosphate kinase: MSWHS_1344.

## De novo purine biosynthesis, PRPP + glutamine => IMP (module M00048, partly present)
1) 5-Phospho-alpha-D-ribose 1-diphosphate + L-Glutamine => 5-Phosphoribosylamine. 5-Phosphoribosylamine + Diphosphate + L-Glutamate <=> L-Glutamine + 5-Phospho-alpha-D-ribose 1-diphosphate + H2O (R01072, EC 2.4.2.14). Catalysed by amidophosphoribosyltransferase: MSWHS_0632.
2) 5-Phosphoribosylamine => 5'-Phosphoribosylglycinamide. ATP + 5-Phosphoribosylamine + Glycine <=> ADP + Orthophosphate + 5'-Phosphoribosylglycinamide (R04144, EC 6.3.4.13). Catalysed by phosphoribosylamine---glycine ligase: MSWHS_1099.
3) 5'-Phosphoribosylglycinamide => 5'-Phosphoribosyl-N-formylglycinamide. 10-Formyltetrahydrofolate + 5'-Phosphoribosylglycinamide <=> Tetrahydrofolate + 5'-Phosphoribosyl-N-formylglycinamide (R04325, EC 2.1.2.2). Catalysed by phosphoribosylglycinamide formyltransferase 1: MSWHS_0658.
4) 5'-Phosphoribosyl-N-formylglycinamide => 2-(Formamido)-N1-(5'-phosphoribosyl)acetamidine. ATP + 5'-Phosphoribosyl-N-formylglycinamide + L-Glutamine + H2O <=> ADP + Orthophosphate + 2-(Formamido)-N1-(5'-phosphoribosyl)acetamidine + L-Glutamate (R04463, EC 6.3.5.3). Catalysed by phosphoribosylformylglycinamidine synthase subunit PurS: MSWHS_1759; phosphoribosylformylglycinamidine synthase subunit PurQ / glutaminase: MSWHS_1758; phosphoribosylformylglycinamidine synthase subunit PurL: MSWHS_0355.
5) 2-(Formamido)-N1-(5'-phosphoribosyl)acetamidine => Aminoimidazole ribotide. ATP + 2-(Formamido)-N1-(5'-phosphoribosyl)acetamidine <=> ADP + Orthophosphate + Aminoimidazole ribotide (R04208, EC 6.3.3.1). Catalysed by phosphoribosylformylglycinamidine cyclo-ligase: MSWHS_3300.
6) Aminoimidazole ribotide => 5-Carboxyamino-1-(5-phospho-D-ribosyl)imidazole. Reaction R07404. No gene is listed for this step.
7) 5-Carboxyamino-1-(5-phospho-D-ribosyl)imidazole <=> 1-(5-Phospho-D-ribosyl)-5-amino-4-imidazolecarboxylate (R07405, EC 5.4.99.18). Catalysed by 5-(carboxyamino)imidazole ribonucleotide mutase: MSWHS_2930.
8) 1-(5-Phospho-D-ribosyl)-5-amino-4-imidazolecarboxylate <=> 1-(5'-Phosphoribosyl)-5-amino-4-(N-succinocarboxamide)-imidazole. ATP + 1-(5-Phospho-D-ribosyl)-5-amino-4-imidazolecarboxylate + L-Aspartate <=> ADP + Orthophosphate + 1-(5'-Phosphoribosyl)-5-amino-4-(N-succinocarboxamide)-imidazole (R04591, EC 6.3.2.6). Catalysed by phosphoribosylaminoimidazole-succinocarboxamide synthase: MSWHS_0895.
9) 1-(5'-Phosphoribosyl)-5-amino-4-(N-succinocarboxamide)-imidazole <=> 1-(5'-Phosphoribosyl)-5-amino-4-imidazolecarboxamide. 1-(5'-Phosphoribosyl)-5-amino-4-(N-succinocarboxamide)-imidazole <=> Fumarate + 1-(5'-Phosphoribosyl)-5-amino-4-imidazolecarboxamide (R04559, EC 4.3.2.2). Catalysed by adenylosuccinate lyase: MSWHS_2265.
10) 1-(5'-Phosphoribosyl)-5-amino-4-imidazolecarboxamide => 1-(5'-Phosphoribosyl)-5-formamido-4-imidazolecarboxamide. 10-Formyltetrahydrofolate + 1-(5'-Phosphoribosyl)-5-amino-4-imidazolecarboxamide <=> Tetrahydrofolate + 1-(5'-Phosphoribosyl)-5-formamido-4-imidazolecarboxamide (R04560, EC 2.1.2.3). Catalysed by phosphoribosylaminoimidazolecarboxamide formyltransferase / IMP cyclohydrolase: MSWHS_0385. Alternatively: Formate + ATP + 1-(5'-Phosphoribosyl)-5-amino-4-imidazolecarboxamide <=> ADP + Orthophosphate + 1-(5'-Phosphoribosyl)-5-formamido-4-imidazolecarboxamide (R06975, EC 6.3.4.23). Catalysed by 5-formaminoimidazole-4-carboxamide-1-(beta)-D-ribofuranosyl 5'-monophosphate synthetase: MSWHS_0140, MSWHS_2641.
11) 1-(5'-Phosphoribosyl)-5-formamido-4-imidazolecarboxamide <=> IMP. IMP + H2O <=> 1-(5'-Phosphoribosyl)-5-formamido-4-imidazolecarboxamide (R01127, EC 3.5.4.10). Catalysed by phosphoribosylaminoimidazolecarboxamide formyltransferase / IMP cyclohydrolase: MSWHS_0385.

## Deoxyribonucleotide biosynthesis, ADP/GDP/CDP/UDP => dATP/dGTP/dCTP/dUTP (module M00053, partly present)
1) ADP => dADP. dADP + Thioredoxin disulfide + H2O <=> Thioredoxin + ADP (R02017, EC 1.17.4.1). Catalysed by ribonucleoside-diphosphate reductase alpha chain: MSWHS_1220.
2) dADP <=> dATP. ATP + dADP <=> ADP + dATP (R01137, EC 2.7.4.6). Catalysed by nucleoside-diphosphate kinase: MSWHS_1344.
3) New starting compound: GDP => dGDP. dGDP + Thioredoxin disulfide + H2O <=> GDP + Thioredoxin (R02019, EC 1.17.4.1). Catalysed by ribonucleoside-diphosphate reductase alpha chain: MSWHS_1220.
4) dGDP <=> dGTP. ATP + dGDP <=> ADP + dGTP (R01857, EC 2.7.4.6). Catalysed by nucleoside-diphosphate kinase: MSWHS_1344.
5) New starting compound: CDP => dCDP. dCDP + Thioredoxin disulfide + H2O <=> Thioredoxin + CDP (R02024, EC 1.17.4.1). Catalysed by ribonucleoside-diphosphate reductase alpha chain: MSWHS_1220.
6) dCDP => dCTP. ATP + dCDP <=> ADP + dCTP (R02326, EC 2.7.4.6). Catalysed by nucleoside-diphosphate kinase: MSWHS_1344.
7) New starting compound: UDP => dUDP. dUDP + Thioredoxin disulfide + H2O <=> Thioredoxin + UDP (R02018, EC 1.17.4.1). Catalysed by ribonucleoside-diphosphate reductase alpha chain: MSWHS_1220.
8) dUDP => dUTP. ATP + dUDP <=> ADP + dUTP (R02331, EC 2.7.4.6). Catalysed by nucleoside-diphosphate kinase: MSWHS_1344.

## Guanine ribonucleotide biosynthesis, IMP => GDP,GTP (module M00050, partly present)
1) IMP => Xanthosine 5'-phosphate. Reaction R01130. No gene is listed for this step.
2) Xanthosine 5'-phosphate => GMP. ATP + Xanthosine 5'-phosphate + Ammonia <=> AMP + Diphosphate + GMP (R01230, EC 6.3.5.2). Catalysed by GMP synthase (glutamine-hydrolysing): MSWHS_0057, MSWHS_1915. Alternatively: ATP + Xanthosine 5'-phosphate + L-Glutamine + H2O <=> AMP + Diphosphate + GMP + L-Glutamate (R01231, EC 6.3.5.2). Catalysed by GMP synthase (glutamine-hydrolysing): MSWHS_0057, MSWHS_1915.
3) GMP <=> GDP. Reaction R00332. No gene is listed for this step.
4) GDP <=> GTP. ATP + GDP <=> ADP + GTP (R00330, EC 2.7.4.6). Catalysed by nucleoside-diphosphate kinase: MSWHS_1344.

## Guanine ribonucleotide degradation, GMP => Urate (module M00959, partly present)
1) GMP => Guanosine. GMP + H2O <=> Guanosine + Orthophosphate (R01227, EC 3.1.3.5). Catalysed by 5'/3'-nucleotidase: MSWHS_3328.
2) Guanosine <=> Guanine. Reaction R02147. No gene is listed for this step.
3) Guanine => Xanthine. Guanine + H2O <=> Xanthine + Ammonia (R01676, EC 3.5.4.3). Catalysed by guanine deaminase: MSWHS_1456.
4) Xanthine => Urate. Reaction R02103 or R02107. No gene is listed for this step.

## Further reactions
* IMP => Inosine. IMP + H2O <=> Inosine + Orthophosphate (R01126, EC 3.1.3.5). Catalysed by 5'/3'-nucleotidase: MSWHS_3328.
* AMP => Adenosine. AMP + H2O <=> Adenosine + Orthophosphate (R00183, EC 3.1.3.5). Catalysed by 5'/3'-nucleotidase: MSWHS_3328.
* D-Ribose 5-phosphate => 5-Phospho-alpha-D-ribose 1-diphosphate. ATP + D-Ribose 5-phosphate <=> AMP + 5-Phospho-alpha-D-ribose 1-diphosphate (R01049, EC 2.7.6.1). Catalysed by ribose-phosphate pyrophosphokinase: MSWHS_2861.
* 1-(5'-Phosphoribosyl)-5-amino-4-imidazolecarboxamide <=> 5-Amino-4-imidazolecarboxyamide. 1-(5'-Phosphoribosyl)-5-amino-4-imidazolecarboxamide + Diphosphate <=> 5-Amino-4-imidazolecarboxyamide + 5-Phospho-alpha-D-ribose 1-diphosphate (R04378, EC 2.4.2.7). Catalysed by adenine phosphoribosyltransferase: MSWHS_0477.
* Adenine => Hypoxanthine. Adenine + H2O <=> Hypoxanthine + Ammonia (R01244, EC 3.5.4.2). Catalysed by adenine deaminase: MSWHS_1723.
* dAMP <=> dADP. ATP + dAMP <=> ADP + dADP (R01547, EC 2.7.4.3). Catalysed by adenylate kinase: MSWHS_0708; adenylate kinase: MSWHS_0934.
* dAMP <=> Deoxyadenosine. dAMP + H2O <=> Deoxyadenosine + Orthophosphate (R02088, EC 3.1.3.5). Catalysed by 5'/3'-nucleotidase: MSWHS_3328.
* AMP <=> Adenine. AMP + Diphosphate <=> Adenine + 5-Phospho-alpha-D-ribose 1-diphosphate (R00190, EC 2.4.2.7). Catalysed by adenine phosphoribosyltransferase: MSWHS_0477.
* AMP => Adenine. AMP + Orthophosphate <=> Adenine + D-Ribose 1,5-bisphosphate (R10836, EC 2.4.2.57). Catalysed by AMP phosphorylase: MSWHS_3043.
* Inosine <=> IMP. ATP + Inosine <=> ADP + IMP (R01131, EC 2.7.1.73). Catalysed by nucleoside kinase: MSWHS_2773.
* Xanthosine 5'-phosphate => Xanthosine. Xanthosine 5'-phosphate + H2O <=> Xanthosine + Orthophosphate (R02719, EC 3.1.3.5). Catalysed by 5'/3'-nucleotidase: MSWHS_3328.
* ATP => ADP. ATP + H2O <=> ADP + Orthophosphate (R00086, EC 3.6.1.15). Catalysed by nucleoside-triphosphatase: MSWHS_1466.
* ATP => 3',5'-Cyclic AMP. ATP <=> 3',5'-Cyclic AMP + Diphosphate (R00089, EC 4.6.1.1). Catalysed by adenylate cyclase, class 2: MSWHS_0363.
* ATP => dATP. ATP + Formate <=> dATP + CO2 + H2O (R11634, EC 1.1.98.6). Catalysed by ribonucleoside-triphosphate reductase (formate): MSWHS_3357.
* GMP <=> Guanosine. ATP + Guanosine <=> ADP + GMP (R01228, EC 2.7.1.73). Catalysed by nucleoside kinase: MSWHS_2773.
* dGTP => dGMP. dGTP + H2O <=> dGMP + Diphosphate (R01855, EC 3.6.1.-). Catalysed by XTP/dITP diphosphohydrolase: MSWHS_2651.
* dGMP <=> Deoxyguanosine. dGMP + H2O <=> Deoxyguanosine + Orthophosphate (R01968, EC 3.1.3.5). Catalysed by 5'/3'-nucleotidase: MSWHS_3328.
* N6-Succino-2-amino-2'-deoxyadenylate => dZMP. N6-Succino-2-amino-2'-deoxyadenylate <=> dZMP + Fumarate (R12851, EC 4.3.2.2). Catalysed by adenylosuccinate lyase: MSWHS_2265.
* dZDP => dZTP. dZDP + ATP <=> dZTP + ADP (R12853, EC 2.7.4.6). Catalysed by nucleoside-diphosphate kinase: MSWHS_1344.
* Guanosine 3'-diphosphate 5'-triphosphate <=> Guanosine 3',5'-bis(diphosphate). Guanosine 3'-diphosphate 5'-triphosphate + H2O <=> Guanosine 3',5'-bis(diphosphate) + Orthophosphate (R03409, EC 3.6.1.11, 3.6.1.40). Catalysed by exopolyphosphatase / guanosine-5'-triphosphate,3'-diphosphate pyrophosphatase: MSWHS_3348.
* GTP => 3',5'-Cyclic GMP. GTP <=> 3',5'-Cyclic GMP + Diphosphate (R00434, EC 4.6.1.1). Catalysed by adenylate cyclase, class 2: MSWHS_0363.
* GTP => dGTP. GTP + Formate <=> dGTP + CO2 + H2O (R11633, EC 1.1.98.6). Catalysed by ribonucleoside-triphosphate reductase (formate): MSWHS_3357.
* IDP <=> ITP. ATP + IDP <=> ADP + ITP (R00722, EC 2.7.4.6). Catalysed by nucleoside-diphosphate kinase: MSWHS_1344.
* ITP => IMP. ITP + H2O <=> IMP + Diphosphate (R00720, EC 3.6.1.66). Catalysed by XTP/dITP diphosphohydrolase: MSWHS_2651.
* alpha-D-Ribose 1-phosphate <=> D-Ribose 5-phosphate (R01057, EC 5.4.2.2). Catalysed by phosphomannomutase / phosphoglucomutase: MSWHS_0167.
* XTP => Xanthosine 5'-phosphate. XTP + H2O <=> Xanthosine 5'-phosphate + Diphosphate (R02720, EC 3.6.1.66). Catalysed by XTP/dITP diphosphohydrolase: MSWHS_2651.
* dIDP <=> dITP. ATP + dIDP <=> ADP + dITP (R03530, EC 2.7.4.6). Catalysed by nucleoside-diphosphate kinase: MSWHS_1344.
* dITP => 2'-Deoxyinosine 5'-phosphate. dITP + H2O <=> 2'-Deoxyinosine 5'-phosphate + Diphosphate (R03531, EC 3.6.1.66). Catalysed by XTP/dITP diphosphohydrolase: MSWHS_2651.
* 3'-AMP => Adenosine. 3'-AMP + H2O <=> Adenosine + Orthophosphate (R01562, EC 3.1.3.6). Catalysed by 5'/3'-nucleotidase: MSWHS_3328.
* Guanosine 3'-phosphate => Guanosine. Guanosine 3'-phosphate + H2O <=> Guanosine + Orthophosphate (R02148, EC 3.1.3.6). Catalysed by 5'/3'-nucleotidase: MSWHS_3328.

## Modules complete in this genome
* Adenine ribonucleotide biosynthesis, IMP => ADP,ATP (M00049)
* PRPP biosynthesis, ribose-5P => PRPP (M00005)
* Pentose bisphosphate pathway (nucleoside degradation), archaea, nucleoside/NMP => 3-PGA/glycerone phosphate (M00968)
